Lysine metabolism in Streptococcus pneumoniae CDC3059 06
Subsystem of AGORA2 Streptococcus pneumoniae CDC3059 06, a genome-scale metabolic model of Streptococcus pneumoniae CDC3059 06, version 2.01. It holds 8 reactions and 8 genes.

- L-Aspartate 4-semialdehyde + Pyruvate <-> 4-hydroxy-tetrahydrodipicolinate + H2O + H+ in the cytosol. 4-hydroxy-tetrahydrodipicolinate synthase, encoded by 453365.4.1680.peg or 453365.4.1844.peg.
- 4-hydroxy-tetrahydrodipicolinate + H+ + NADH <-> H2O + NAD+ + 2,3,4,5-Tetrahydrodipicolinate in the cytosol. 4-hydroxy-tetrahydrodipicolinate reductase, encoded by 453365.4.853.peg.
- L-glutamate + H2O + H+ + 2,3,4,5-Tetrahydrodipicolinate -> LL-2,6-Diaminoheptanedioate + 2-Oxoglutarate in the cytosol. L,L-diaminopimelate aminotransferase (irreversible), encoded by 453365.4.1544.peg.
- 2-Oxoglutarate + N6-Acetyl-LL-2,6-diaminoheptanedioate <-> N Acetyl L 2 amino 6 oxopimelate + L-glutamate in the cytosol. Acetyl-L,L-diaminopimelate aminotransferase (EC 2.6.1.-), encoded by 453365.4.1545.peg.
- H2O + H+ + 2,3,4,5-Tetrahydrodipicolinate -> L-2-Amino-6-oxopimelate in the cytosol. 2,3,4,5-Tetrahydrodipicolinate conversion to L-2-Amino-6-oxopimelate (spontaneous), no gene assigned.
- H2O + N6-Acetyl-LL-2,6-diaminoheptanedioate -> LL-2,6-Diaminoheptanedioate + Acetate in the cytosol. N-acetyl-L,L-diaminopimelate deacetylase irreversible, encoded by SP305906_RS10995.
- meso-2,6-Diaminoheptanedioate + H+ -> CO2 + L-lysine in the cytosol. diaminopimelate decarboxylase (EC 4.1.1.20), encoded by SP305906_RS13865.
- H+ + L-lysine -> 1,5-Diaminopentane + CO2 in the cytosol. lysine decarboxylase (EC 4.1.1.18), encoded by SP305906_RS11910.

Genes: 453365.4.1544.peg, 453365.4.853.peg, 453365.4.1680.peg, 453365.4.1844.peg, 453365.4.1545.peg, SP305906_RS10995, SP305906_RS13865, SP305906_RS11910